One subsystem of 1338_or_mb1_mdr_rdr_dp_mb2_lib_bz_fix (JorgeAEP/JorgeEspejel_MasterThesis), a genome-scale metabolic model of an organism or community that the file does not name: 96 reactions and 4 genes.
The model file names no subsystems; reactions are grouped by the subsystem or pathway that their identifiers have in BiGG, VMH, KEGG or MetaCyc, so a group may be only a fragment of its pathway.

reaction | equation | compartment | EC | gene rule | PMID
5-Dehydro-D-gluconate transport via diffusion (extracellular to periplasm) | 5-Dehydro-D-gluconate [extracellular space] <=> 5-Dehydro-D-gluconate [periplasm] | several | - | - | -
Acetate transport via diffusion (extracellular to periplasm) | Acetate [extracellular space] <=> Acetate [periplasm] | several | - | JHFHOD_04026 or JHFHOD_05794 | -
Alpha-ketoglutarate transport via diffusion (extracellular to periplasm) | 2-Oxoglutarate [extracellular space] <=> 2-Oxoglutarate [periplasm] | several | - | - | -
GlcNAc-anhMurNAc transport via diffusion (extracellular to periplasm) | N-Acetyl-D-glucosamine(anhydrous)N-Acetylmuramic acid [extracellular space] <=> N-Acetyl-D-glucosamine(anhydrous)N-Acetylmuramic acid [periplasm] | several | - | - | -
L-arabinose transport via diffusion (extracellular to periplasm) | L-Arabinose [extracellular space] <=> L-Arabinose [periplasm] | several | - | - | -
L-arginine transport via diffusion (extracellular to periplasm) | L-Arginine [extracellular space] <=> L-Arginine [periplasm] | several | - | - | -
L-asparagine transport via diffusion (extracellular to periplasm) | L-Asparagine [extracellular space] <=> L-Asparagine [periplasm] | several | - | - | -
Arsenite transport via diffusion (extracellular to periplasm) | Arsenite [extracellular space] <=> Arsenite [periplasm] | several | - | - | -
Butyrate transport via diffusion (extracellular to periplasm) | Butyrate (n-C4:0) [extracellular space] <=> Butyrate (n-C4:0) [periplasm] | several | - | JHFHOD_04026 or JHFHOD_05794 | -
Calcium (Ca+2) transport via diffusion (extracellular to periplasm) | Calcium [extracellular space] <=> Calcium [periplasm] | several | 3.6.3.8 | JHFHOD_04026 or JHFHOD_05794 | -
Cadmium (Cd+2) transport via diffusion (extracellular to periplasm) | Cadmium [extracellular space] <=> Cadmium [periplasm] | several | - | JHFHOD_04026 or JHFHOD_05794 | -
Cellobiose transport transport via diffusion extracellular to periplasm | Cellobiose [extracellular space] <=> Cellobiose [periplasm] | several | - | - | -
Chloride (Cl-1) transport via diffusion (extracellular to periplasm) | Chloride [extracellular space] <=> Chloride [periplasm] | several | - | JHFHOD_04026 or JHFHOD_05794 | -
Chloramphenicol transport via diffusion (extracellular to periplasm) | Chloramphenicol [extracellular space] <=> Chloramphenicol [periplasm] | several | - | - | -
CO2 transport via diffusion (extracellular to periplasm) | CO2 [extracellular space] <=> CO2 [periplasm] | several | - | JHFHOD_04026 or JHFHOD_05794 (can also be spontaneous) | -
Cobalt (Co+2) transport via diffusion (extracellular to periplasm) | Co2+ [extracellular space] <=> Co2+ [periplasm] | several | - | JHFHOD_04026 or JHFHOD_05794 | -
L-carnitine transport via diffusion (extracellular to periplasm) | L-Carnitine [extracellular space] <=> L-Carnitine [periplasm] | several | - | - | -
Copper (Cu+2) transport via diffusion (extracellular to periplasm) | Copper [extracellular space] <=> Copper [periplasm] | several | - | JHFHOD_04026 or JHFHOD_05794 | -
Cyanide transport via diffusion (extracellular to periplasm) | Hydrogen cyanide [extracellular space] <=> Hydrogen cyanide [periplasm] | several | - | - | -
Cytidine transport via diffusion (extracellular to periplasm) | Cytidine [extracellular space] <=> Cytidine [periplasm] | several | - | - | -
1,5-Diaminopentane transport via diffusion (extracellular to periplasm) | 1,5-Diaminopentane [extracellular space] <=> 1,5-Diaminopentane [periplasm] | several | - | - | -
Deoxyguanosine transport via diffusion (extracellular to periplasm) | Deoxyguanosine [extracellular space] <=> Deoxyguanosine [periplasm] | several | - | - | -
Deoxyinosine transport via diffusion (extracellular to periplasm) | Deoxyinosine [extracellular space] <=> Deoxyinosine [periplasm] | several | - | - | -
Doxorubicin transport via diffusion (extracellular to periplasm) | Doxorubicin [extracellular space] <=> Doxorubicin [periplasm] | several | - | - | -
Ethanolamine transport via diffusion (extracellular) | Ethanolamine [extracellular space] <=> Ethanolamine [periplasm] | several | - | - | -
Ethanol transport via diffusion (extracellular to periplasm) | Ethanol [extracellular space] <=> Ethanol [periplasm] | several | - | JHFHOD_04026 or JHFHOD_05794 | -
Iron (II) transport via diffusion (extracellular to periplasm) | Fe2+ [extracellular space] <=> Fe2+ [periplasm] | several | - | JHFHOD_04026 or JHFHOD_05794 | -
Iron (III) transport via diffusion (extracellular to periplasm) | Iron (Fe3+) [extracellular space] <=> Iron (Fe3+) [periplasm] | several | - | JHFHOD_04026 or JHFHOD_05794 | -
Formate transport via diffusion (extracellular to periplasm) | Formate [extracellular space] <=> Formate [periplasm] | several | - | JHFHOD_04026 or JHFHOD_05794 | -
D-fructose transport via diffusion (extracellular to periplasm) | D-Fructose [extracellular space] <=> D-Fructose [periplasm] | several | - | - | -
L-fucose transport via diffusion (extracellular to periplasm) | L-Fucose [extracellular space] <=> L-Fucose [periplasm] | several | - | - | -
Fusidic acid transport via diffusion (extracellular to periplasm) | Fusidic acid [extracellular space] <=> Fusidic acid [periplasm] | several | - | - | -
D-galactarte transport via diffusion (extracellular to periplasm) | D-Galactarate [extracellular space] <=> D-Galactarate [periplasm] | several | - | - | -
D-galacturonate transport via diffusion (extracellular to periplasm) | D-Galacturonate [extracellular space] <=> D-Galacturonate [periplasm] | several | - | JHFHOD_04026 or JHFHOD_05794 | -
D-galactose transport via diffusion (extracellular to periplasm) | D-Galactose [extracellular space] <=> D-Galactose [periplasm] | several | - | - | -
D-glucuronat transport via diffusion (extracellular to periplasm) | D-Glucuronate [extracellular space] <=> D-Glucuronate [periplasm] | several | - | JHFHOD_04026 or JHFHOD_05794 | -
L-glutamine transport via diffusion (extracellular to periplasm) | L-Glutamine [extracellular space] <=> L-Glutamine [periplasm] | several | - | - | -
Glycerol transport via diffusion (extracellular to periplasm) | Glycerol [extracellular space] <=> Glycerol [periplasm] | several | - | JHFHOD_04026 or JHFHOD_05794 | -
Guanosine transport via diffusion (extracellular to periplasm) | Guanosine [extracellular space] <=> Guanosine [periplasm] | several | - | - | -
Hydrogen peroxide transport via diffusion (external) | Hydrogen peroxide [extracellular space] <=> Hydrogen peroxide [periplasm] | several | - | none (spontaneous) | -
H2O transport via diffusion (extracellular to periplasm) | H2O [extracellular space] <=> H2O [periplasm] | several | - | JHFHOD_03127 or JHFHOD_04026 or JHFHOD_05794 (can also be spontaneous) | -
Hydrogen transport via diffusion (extracellular to periplasm) | Hydrogen [extracellular space] <=> Hydrogen [periplasm] | several | - | JHFHOD_04026 or JHFHOD_05794 | -
L-histidine transport via diffusion (extracellular to periplasm) | L-Histidine [extracellular space] <=> L-Histidine [periplasm] | several | - | - | -
L-homoserine transport via diffusion (extracellular to periplasm) | L-Homoserine [extracellular space] <=> L-Homoserine [periplasm] | several | - | - | -
Hypoxanthine transport via diffusion (extracellular to periplasm) | Hypoxanthine [extracellular space] <=> Hypoxanthine [periplasm] | several | - | JHFHOD_04026 or JHFHOD_05794 | -
Proton transport via diffusion (extracellular to periplasm) | H+ [extracellular space] <=> H+ [periplasm] | several | - | JHFHOD_04026 or JHFHOD_05794 | -
L-idonate transport via diffusion (extracellular to periplasm) | L-Idonate [extracellular space] <=> L-Idonate [periplasm] | several | - | - | -
L-isoleucine transport via diffusion (extracellular to periplasm) | L-Isoleucine [extracellular space] <=> L-Isoleucine [periplasm] | several | - | JHFHOD_04026 or JHFHOD_05794 | -
Indole transport via diffusion (extracellular to periplasm) | Indole [extracellular space] <=> Indole [periplasm] | several | - | - | -
Potassium transport via diffusion (extracellular to periplasm) | Potassium [extracellular space] <=> Potassium [periplasm] | several | - | JHFHOD_04026 or JHFHOD_05794 | -
L-alanyl-L-glutamate transport via diffusion (extracellular to periplasm) | L-alanine-L-glutamate [extracellular space] <=> L-alanine-L-glutamate [periplasm] | several | - | - | -
L-leucine transport via diffusion (extracellular to periplasm) | L-Leucine [extracellular space] <=> L-Leucine [periplasm] | several | - | JHFHOD_04026 or JHFHOD_05794 | -
L-lysine transport via diffusion (extracellular to periplasm) | L-Lysine [extracellular space] <=> L-Lysine [periplasm] | several | - | JHFHOD_04026 or JHFHOD_05794 | -
L-Lyxose transport via diffusion (extracellular to periplasm) | L-Lyxose [extracellular space] <=> L-Lyxose [periplasm] | several | - | - | -
Methanol transport via diffusion (extracellular to periplasm) | Methanol [extracellular space] <=> Methanol [periplasm] | several | - | JHFHOD_04026 or JHFHOD_05794 (can also be spontaneous) | -
L-methionine transport via diffusion (extracellular to periplasm) | L-Methionine [extracellular space] <=> L-Methionine [periplasm] | several | - | - | -
Magnesium (Mg+2) transport via diffusion (extracellular to periplasm) | Magnesium [extracellular space] <=> Magnesium [periplasm] | several | - | JHFHOD_02972 or JHFHOD_04026 or JHFHOD_05794 | -
Manganese (Mn+2) transport via diffusion (extracellular to periplasm) | Manganese [extracellular space] <=> Manganese [periplasm] | several | - | JHFHOD_04026 or JHFHOD_05794 | -
Molybdate transport via diffusion (extracellular to periplasm) | Molybdate [extracellular space] <=> Molybdate [periplasm] | several | - | JHFHOD_04026 or JHFHOD_05794 | -
Methanesulfonate transport via diffusion (extracellular to periplasm) | Methanesulfonate [extracellular space] <=> Methanesulfonate [periplasm] | several | - | JHFHOD_04026 or JHFHOD_05794 | -
Sodium transport via diffusion (extracellular to periplasm) | Sodium [extracellular space] <=> Sodium [periplasm] | several | - | JHFHOD_04026 or JHFHOD_05794 | -
Ammonia transport via diffusion (extracellular to periplasm) | Ammonium [extracellular space] <=> Ammonium [periplasm] | several | - | JHFHOD_04026 or JHFHOD_05794 (can also be spontaneous) | -
Nickel transport via diffusion (extracellular to periplasm) | Nickel [extracellular space] <=> Nickel [periplasm] | several | - | JHFHOD_04026 or JHFHOD_05794 | -
NMN transport via diffusion (extracellular to periplasm) | NMN [extracellular space] <=> NMN [periplasm] | several | - | - | -
Nitrite transport via diffusion (extracellular to periplasm) | Nitrite [extracellular space] <=> Nitrite [periplasm] | several | - | JHFHOD_04026 or JHFHOD_05794 | -
Nitrate transport via diffusion (extracellular to periplasm) | Nitrate [extracellular space] <=> Nitrate [periplasm] | several | - | JHFHOD_04026 or JHFHOD_05794 | -
Oxygen transport via diffusion (extracellular to periplasm) | O2 [extracellular space] <=> O2 [periplasm] | several | - | none (spontaneous) | -
Ornithine transport via diffusion (extracellular to periplasm) | Ornithine [extracellular space] <=> Ornithine [periplasm] | several | - | - | -
Phenethylamine transport via diffusion (extracellular to periplasm) | Phenethylamine [extracellular space] <=> Phenethylamine [periplasm] | several | - | - | -
Phosphate transport via diffusion (extracellular to periplasm) | Phosphate [extracellular space] <=> Phosphate [periplasm] | several | - | JHFHOD_04026 or JHFHOD_05794 | -
Propionate transport via diffusion | Propionate (n-C3:0) [extracellular space] <=> Propionate (n-C3:0) [periplasm] | several | - | JHFHOD_04026 or JHFHOD_05794 | -
L-proline transport via diffusion (extracellular to periplasm) | L-Proline [extracellular space] <=> L-Proline [periplasm] | several | - | - | -
Pseudouridine transport via diffusion (extracellular to periplasm) | Pseudouridine [extracellular space] <=> Pseudouridine [periplasm] | several | - | - | -
Putrescine transport via diffusion (extracellular to periplasm) | Putrescine [extracellular space] <=> Putrescine [periplasm] | several | - | - | -
Pyruvate transport via diffusion (extracellular to periplasm) | Pyruvate [extracellular space] <=> Pyruvate [periplasm] | several | - | JHFHOD_04026 or JHFHOD_05794 | -
Ribose transport via diffusion (extracellular to periplasm) | D-Ribose [extracellular space] <=> D-Ribose [periplasm] | several | - | - | -
L-rhamnose transport via diffusion (extracellular to periplasm) | L-Rhamnose [extracellular space] <=> L-Rhamnose [periplasm] | several | - | - | -
Salmochelin SX via diffusion extracellular to periplasm | Salmochelin-SX [extracellular space] <=> Salmochelin-SX [periplasm] | several | - | - | -
Selenate transport via diffusion (extracellular to periplasm) | Selenate [extracellular space] <=> Selenate [periplasm] | several | - | - | -
L-serine transport via diffusion (extracellular to periplasm) | L-Serine [extracellular space] <=> L-Serine [periplasm] | several | - | - | -
Shikimate transport via diffusion (extracellular to periplasm) | Shikimate [extracellular space] <=> Shikimate [periplasm] | several | - | - | -
Selenite transport via diffusion (extracellular to periplasm) | Selenite [extracellular space] <=> Selenite [periplasm] | several | - | - | -
Sulfite transport via diffusion (extracellular to periplasm) | Sulfite [extracellular space] <=> Sulfite [periplasm] | several | - | JHFHOD_04026 or JHFHOD_05794 | -
Sulfate transport via diffusion (extracellular to periplasm) | Sulfate [extracellular space] <=> Sulfate [periplasm] | several | - | JHFHOD_04026 or JHFHOD_05794 | -
Thiocyanate transport via diffusion (extracellular to periplasm) | Thiocyanate [extracellular space] <=> Thiocyanate [periplasm] | several | - | - | -
Thymidine transport via diffusion (extracellular to periplasm) | Thymidine [extracellular space] <=> Thymidine [periplasm] | several | - | - | -
Thiamine transport via diffusion (extracellular to periplasm) | Thiamin [extracellular space] <=> Thiamin [periplasm] | several | - | - | -
L-threonine transport via diffusion (extracellular to periplasm) | L-Threonine [extracellular space] <=> L-Threonine [periplasm] | several | - | - | -
Thymine transport via diffusion (extracellular to periplasm) | Thymine [extracellular space] <=> Thymine [periplasm] | several | - | - | -
Trehalose transport via diffusion (extracellular to periplasm) | Trehalose [extracellular space] <=> Trehalose [periplasm] | several | - | - | -
Thiosulfate transport via diffusion (extracellular to periplasm) | Thiosulfate [extracellular space] <=> Thiosulfate [periplasm] | several | - | JHFHOD_04026 or JHFHOD_05794 | -
Tetracycline transport via diffusion (extracellular to periplasm) | Tetracycline [extracellular space] <=> Tetracycline [periplasm] | several | - | - | -
L-valine transport via diffusion (extracellular to periplasm) | L-Valine [extracellular space] <=> L-Valine [periplasm] | several | - | JHFHOD_04026 or JHFHOD_05794 | -
Xanthosine transport via diffusion (extracellular to periplasm) | Xanthosine [extracellular space] <=> Xanthosine [periplasm] | several | - | - | -
D-xylose transport via diffusion (extracellular to periplasm) | D-Xylose [extracellular space] <=> D-Xylose [periplasm] | several | - | - | -
Zinc (Zn+2) transport via diffusion (extracellular to periplasm) | Zinc [extracellular space] <=> Zinc [periplasm] | several | - | JHFHOD_04026 or JHFHOD_05794 | -

Subsystem: Transport, Outer Membrane Porin